# Cardiolipin Biosynthesis CL(i-15:0/18:2(9Z,11Z)/18:2(9Z,11Z)/a-25:0) (SMP0242365)

Organism: Homo sapiens
Category: Metabolite Pathway / Metabolic

## Description
Cardiolipin (CL) is an important component of the inner mitochondrial membrane where it constitutes about 20% of the total lipid composition. It is essential for the optimal function of numerous enzymes that are involved in mitochondrial energy metabolism (Wikipedia). Cardiolipin biosynthesis occurs mainly in the mitochondria, but there also exists an alternative synthesis route for CDP-diacylglycerol that takes place in the endoplasmic reticulum. This second route may supplement this pathway. All membrane-localized enzymes are coloured dark green in the image. First, dihydroxyacetone phosphate (or glycerone phosphate) from glycolysis is used by the cytosolic enzyme glycerol-3-phosphate dehydrogenase [NAD(+)] to synthesize sn-glycerol 3-phosphate. Second, the mitochondrial outer membrane enzyme glycerol-3-phosphate acyltransferase esterifies an acyl-group to the sn-1 position of sn-glycerol 3-phosphate to form 1-acyl-sn-glycerol 3-phosphate (lysophosphatidic acid or LPA). Third, the enzyme 1-acyl-sn-glycerol-3-phosphate acyltransferase converts LPA into phosphatidic acid (PA or 1,2-diacyl-sn-glycerol 3-phosphate) by esterifying an acyl-group to the sn-2 position of the glycerol backbone. PA is then transferred to the inner mitochondrial membrane to continue cardiolipin synthesis. Fourth, magnesium-dependent phosphatidate cytidylyltransferase catalyzes the conversion of PA into CDP-diacylglycerol. Fifth, CDP-diacylglycerol--glycerol-3-phosphate 3-phosphatidyltransferase synthesizes phosphatidylglycerophosphate (PGP). Sixth, phosphatidylglycerophosphatase and protein-tyrosine phosphatase dephosphorylates PGP to form phosphatidylglycerol (PG). Last, cardiolipin synthase catalyzes the synthesis of cardiolipin by transferring a phosphatidyl group from a second CDP-diacylglycerol to PG. It requires a divalent metal cation cofactor.

## Reactions among these elements
1. Dihydroxyacetone phosphate + NADH => Glycerol 3-phosphate + NAD; enzyme: Glycerol-3-phosphate dehydrogenase [NAD(+)], cytoplasmic (GPD1)
2. Isopentadecanoyl-CoA + Glycerol 3-phosphate => Coenzyme A + LysoPA(i-15:0/0:0); enzyme: Glycerol-3-phosphate acyltransferase

## Proteins
Glycerol-3-phosphate dehydrogenase [NAD(+)], cytoplasmic (GPD1, P21695); 1-Acyl-sn-glycerol-3-phosphate acyltransferase epsilon (AGPAT5, Q9NUQ2); Phosphatidate cytidylyltransferase 2 (CDS2, O95674); CDP-diacylglycerol--glycerol-3-phosphate 3-phosphatidyltransferase, mitochondrial (PGS1, Q32NB8); Phosphatidylglycerophosphatase and protein-tyrosine phosphatase 1 (PTPMT1, Q8WUK0); Cardiolipin synthase (CRLS1, Q9UJA2); Glycerol-3-phosphate acyltransferase

## Genes in the diagram
GPAM

## Metabolites
(9Z,11Z)-Octadecadienoyl-CoA; CDP-DG(18:2(9Z,11Z)/a-25:0); CDP-DG(i-15:0/18:2(9Z,11Z)); Coenzyme A; Cytidine monophosphate; Cytidine triphosphate; Dihydroxyacetone phosphate; Glycerol 3-phosphate; Hydrogen Ion; Isopentadecanoyl-CoA; LysoPA(i-15:0/0:0); NAD; NADH; PG(16:0/16:0); Phosphate; Pyrophosphate; Water

## References
PMID 16678169, PMID 21173190, PMID 22409430, PMID 18238778, PMID 16460752, PMID 24549054, PMID 7772607, PMID 14702039, PMID 17974005